883158.3 (emmamglass/ProbioticsAndWomensHealth): Exchange and demand reactions
Organism: Prevotella micans F0438
50 reactions.

Boundary reactions, extracellular, both ways: Na+; BIOT; Pyridoxol; Deoxyadenosine; L-Methionine; L-Tryptophan; L-Valine; Mn2+; Co2+; Folate; PAN; Citrulline; Trithionate; Oxaloacetate; Nitrate; Mg; L-Phenylalanine; L-Leucine; L-Tyrosine; Cl-; K+; Phosphate; L-Proline; Ca2+; D-Fructose; Thiamin; Deoxycytidine; Riboflavin; Fe2+; L-Cysteine; L-Histidine; L-Alanine; H+; H2O; Citrate; D-glucose-6-phosphate; Nitrite; Menaquinol 8; L-Arginine; L-Asparagine; L-Aspartate; L-Glutamine; L-Glutamate; Glycine; L-Isoleucine; L-Lysine; L-Serine; L-Threonine; D-Glucose.
Boundary reactions, cytosol, leaves the system: Biomass.